AGORA2 Streptococcus pneumoniae MLV 016: Galactose metabolism
Organism: Streptococcus pneumoniae MLV 016
10 reactions and 15 genes.

reaction | equation | compartment | EC | gene rule | PMID
6PGALSZ: 6-phospho-beta-galactosidase | Water + Lactose 6-phosphate <=> 6-Phospho-D-galactose + D-glucose | cytosol | 3.2.1.85 | - | -
6PGALSZ2i: 6-phospho-beta-galactosidase | Water + Lactose 6-phosphate <=> 6-Phospho-D-galactose + beta D-glucose | cytosol | 3.2.1.85 | SPMLV016_RS14605 or SPMLV016_RS12860 | -
GAL6PI: galactose-6-phosphate isomerase | 6-Phospho-D-galactose <=> D-Tagatose 6-phosphate | cytosol | 5.3.1.26 | SPMLV016_RS14570 or SPMLV016_RS14575 | -
LACZ: b-galactosidase | Water + Lactose => D-Galactose + D-glucose | cytosol | 3.2.1.23 | SPMLV016_RS06720 or SPMLV016_RS13235 | -
GALK: Galactokinase | ATP + D-Galactose => ADP + D-galactopyranose 1-phosphate + proton | cytosol | 2.7.1.6 | SPMLV016_RS05285 | -
GALT: Galactose-1-Phosphate Uridylyltransferase | D-galactopyranose 1-phosphate + proton + UTP <=> Diphosphate + UDP-D-galactose(2-) | cytosol | 2.7.7.10, 2.7.7.64 | SPMLV016_RS05380 or SPMLV016_RS05290 | -
UDPG4E: UDPglucose 4-Epimerase | UDPglucose <=> UDP-D-galactose(2-) | cytosol | 5.1.3.2 | SPMLV016_RS02225 or SPMLV016_RS06305 or SPMLV016_RS10445 or SPMLV016_RS05385 | -
UGLT: UDPglucose-Hexose-1-Phosphate Uridylyltransferase | D-galactopyranose 1-phosphate + UDPglucose <=> D-Glucose 1-phosphate + UDP-D-galactose(2-) | cytosol | 2.7.7.12 | - | -
GALU: UTP-Glucose-1-Phosphate Uridylyltransferase | D-Glucose 1-phosphate + proton + UTP <=> Diphosphate + UDPglucose | cytosol | 2.7.7.9 | SPMLV016_RS14155 | -
TGBPA: Tagatose-bisphosphate aldolase | D-Tagatose 1,6-biphosphate <=> Dihydroxyacetone phosphate + Glyceraldehyde 3-phosphate | cytosol | 4.1.2.40 | SPMLV016_RS14585 | -